AGORA2 Pseudomonas putida NBRC 14164: Transport, periplasmatic (part 1 of 2)
Organism: Pseudomonas putida NBRC 14164
355 reactions.
Reactions are grouped by the subsystem they have in other AGORA2 strains.

- 1,5-Diaminopentane [extracellular] <=> 1,5-Diaminopentane [periplasm]. 1,5-Diaminopentane diffusion extracellular to periplasm, no gene assigned.
- 1,5-Diaminopentane [cytoplasm] => 1,5-Diaminopentane [periplasm]. 1,5-Diaminopentane (cadaverine) export, periplasmatic, no gene assigned.
- meso-2,6-Diaminoheptanedioate [extracellular] <=> meso-2,6-Diaminoheptanedioate [periplasm]. meso-2,6-Diaminoheptanedioate diffusion extracellular to periplasm, no gene assigned.
- meso-2,6-Diaminoheptanedioate [periplasm] + H+ [periplasm] <=> meso-2,6-Diaminoheptanedioate [cytoplasm] + H+ [cytoplasm]. meso-2,6-Diaminoheptanedioate transport via proton symport, reversible, periplasmatic, no gene assigned.
- 2-Hydroxyphenylacetate [extracellular] <=> 2-Hydroxyphenylacetate [periplasm]. 2-Hydroxyphenylacetate diffusion extracellular to periplasm, no gene assigned.
- 2-Hydroxyphenylacetate [periplasm] + H+ [periplasm] <=> 2-Hydroxyphenylacetate [cytoplasm] + H+ [cytoplasm]. 2-Hydroxyphenylacetate transport in via proton symport reversible, periplasmatic, no gene assigned.
- (3,4-dihydroxyphenyl)acetate [extracellular] <=> (3,4-dihydroxyphenyl)acetate [periplasm]. (3,4-dihydroxyphenyl)acetate diffusion extracellular to periplasm, no gene assigned.
- (3,4-dihydroxyphenyl)acetate [periplasm] + H+ [periplasm] <=> (3,4-dihydroxyphenyl)acetate [cytoplasm] + H+ [cytoplasm]. (3,4-dihydroxyphenyl)acetate transport in via proton symport reversible, periplasmatic, no gene assigned.
- 3-methyl-2-oxopentanoate [extracellular] <=> 3-methyl-2-oxopentanoate [periplasm]. 3-methyl-2-oxopentanoate diffusion extracellular to periplasm, no gene assigned.
- 3-methyl-2-oxopentanoate [periplasm] + H+ [periplasm] <=> 3-methyl-2-oxopentanoate [cytoplasm] + H+ [cytoplasm]. 3-Methyl-2-oxopentanoate transport via proton symport reversible, periplasmatic, no gene assigned.
- 4-Aminobutanoate [extracellular] <=> 4-Aminobutanoate [periplasm]. 4-Aminobutanoate diffusion extracellular to periplasm, no gene assigned.
- 4-Aminobutanoate [periplasm] + H+ [periplasm] <=> 4-Aminobutanoate [cytoplasm] + H+ [cytoplasm]. Transport of 4-Aminobutyrate  via Proton Symport, Reversible, periplasmatic, no gene assigned.
- 4-Aminobenzoate [extracellular] <=> 4-Aminobenzoate [periplasm]. 4-Aminobenzoate diffusion extracellular to periplasm, no gene assigned.
- 4-hydroxyphenylacetate [extracellular] <=> 4-hydroxyphenylacetate [periplasm]. 4-hydroxyphenylacetate diffusion extracellular to periplasm, no gene assigned.
- 4-hydroxyphenylacetate [periplasm] + H+ [periplasm] <=> 4-hydroxyphenylacetate [cytoplasm] + H+ [cytoplasm]. hydroxyphenylacetate transport in via proton symporter, periplasmatic, no gene assigned.
- 5-Fluorouracil [extracellular] <=> 5-Fluorouracil [periplasm]. 5-Fluorouracil diffusion extracellular to periplasm, no gene assigned.
- 5-Fluorouracil [periplasm] <=> 5-Fluorouracil [cytoplasm]. 5-Fluorouracil transport via Faciliated Diffusion, periplasmatic, no gene assigned.
- 7-Aminoclonazepam [extracellular] <=> 7-Aminoclonazepam [periplasm]. 7-Aminoclonazepam diffusion extracellular to periplasm, no gene assigned.
- 7-Aminoclonazepam [periplasm] <=> 7-Aminoclonazepam [cytoplasm]. 7-Aminoclonazepam transport, reversible, hypothetical reaction, periplasmatic, no gene assigned.
- Acetoacetate [extracellular] <=> Acetoacetate [periplasm]. acetoacetate diffusion extracellular to periplasm, no gene assigned.
- Acetoacetate [periplasm] + H+ [periplasm] <=> Acetoacetate [cytoplasm] + H+ [cytoplasm]. Acetoacetate Transport via Proton Symport, periplasmatic, no gene assigned.
- N-acetyl-D-glucosamine [extracellular] <=> N-acetyl-D-glucosamine [periplasm]. N-acetyl-D-glucosamine diffusion extracellular to periplasm, no gene assigned.
- N-acetyl-D-glucosamine [periplasm] + Phosphoenolpyruvate [cytoplasm] => N-acetyl-D-glucosamine 6-phosphate(2-) [cytoplasm] + Pyruvate [cytoplasm]. N-Acetyl-D-glucosamine transport via PEP:Pyr PTS, periplasmatic, no gene assigned.
- H+ [periplasm] + Pyruvate [periplasm] <=> H+ [cytoplasm] + Pyruvate [cytoplasm]. Transport of Pyruvate Reversible via Proton Symport, periplasmatic, no gene assigned.
- Acetate [extracellular] <=> Acetate [periplasm]. acetate diffusion extracellular to periplasm, no gene assigned.
- Acetate [periplasm] <=> Acetate [cytoplasm]. acetate transporter, periplasmatic, no gene assigned.
- Adenine [extracellular] <=> Adenine [periplasm]. Adenine diffusion extracellular to periplasm, no gene assigned.
- Adenosylcobalamin [extracellular] <=> Adenosylcobalamin [periplasm]. Adenosylcobalamin diffusion extracellular to periplasm, no gene assigned.
- Adenosylcobalamin [periplasm] + ATP [cytoplasm] + H2O [cytoplasm] => Adenosylcobalamin [cytoplasm] + ADP [cytoplasm] + H+ [cytoplasm] + phosphate [cytoplasm]. Adenosylcobalamin transport via ABC system, periplasmatic, no gene assigned.
- 2-Oxoglutarate [extracellular] <=> 2-Oxoglutarate [periplasm]. 2-Oxoglutarate diffusion extracellular to periplasm, no gene assigned.
- 2-Oxoglutarate [periplasm] + H+ [periplasm] <=> 2-Oxoglutarate [cytoplasm] + H+ [cytoplasm]. 2-oxoglutarate reversible transport via symport, periplasmatic, no gene assigned.
- L-alanyl-L-aspartate [extracellular] <=> L-alanyl-L-aspartate [periplasm]. L-alanyl-L-aspartate diffusion extracellular to periplasm, no gene assigned.
- L-alanyl-L-aspartate [periplasm] + ATP [cytoplasm] + H2O [cytoplasm] => ADP [cytoplasm] + L-alanyl-L-aspartate [cytoplasm] + H+ [cytoplasm] + phosphate [cytoplasm]. L-alanyl-L-aspartate transport via ABC system, periplasmatic, no gene assigned.
- L-alanyl-L-glutamine [extracellular] <=> L-alanyl-L-glutamine [periplasm]. L-alanyl-L-glutamine diffusion extracellular to periplasm, no gene assigned.
- L-alanyl-L-glutamine [periplasm] + ATP [cytoplasm] + H2O [cytoplasm] => ADP [cytoplasm] + L-alanyl-L-glutamine [cytoplasm] + H+ [cytoplasm] + phosphate [cytoplasm]. L-alanyl-L-glutamine transport via ABC system, periplasmatic, no gene assigned.
- L-alanyl-L-glutamate [extracellular] <=> L-alanyl-L-glutamate [periplasm]. L-alanyl-L-glutamate diffusion extracellular to periplasm, no gene assigned.
- L-alanyl-L-glutamate [periplasm] + ATP [cytoplasm] + H2O [cytoplasm] => ADP [cytoplasm] + L-alanyl-L-glutamate [cytoplasm] + H+ [cytoplasm] + phosphate [cytoplasm]. L-alanyl-L-glutamate transport via ABC system, periplasmatic, no gene assigned.
- L-alanylglycine [extracellular] <=> L-alanylglycine [periplasm]. L-alanylglycine diffusion extracellular to periplasm, no gene assigned.
- L-alanylglycine [periplasm] + ATP [cytoplasm] + H2O [cytoplasm] => ADP [cytoplasm] + L-alanylglycine [cytoplasm] + H+ [cytoplasm] + phosphate [cytoplasm]. L-alanylglycine transport via ABC system, periplasmatic, no gene assigned.
- L-alanyl-L-histidine [extracellular] <=> L-alanyl-L-histidine [periplasm]. L-alanyl-L-histidine diffusion extracellular to periplasm, no gene assigned.
- L-alanyl-L-histidine [periplasm] + ATP [cytoplasm] + H2O [cytoplasm] => ADP [cytoplasm] + L-alanyl-L-histidine [cytoplasm] + H+ [cytoplasm] + phosphate [cytoplasm]. L-alanyl-L-histidine transport via ABC system, periplasmatic, no gene assigned.
- L-alanyl-L-leucine [extracellular] <=> L-alanyl-L-leucine [periplasm]. L-alanyl-L-leucine diffusion extracellular to periplasm, no gene assigned.
- L-alanyl-L-leucine [periplasm] + ATP [cytoplasm] + H2O [cytoplasm] => ADP [cytoplasm] + L-alanyl-L-leucine [cytoplasm] + H+ [cytoplasm] + phosphate [cytoplasm]. L-alanyl-L-leucine transport via ABC system, periplasmatic, no gene assigned.
- L-alanyl-L-threonine [extracellular] <=> L-alanyl-L-threonine [periplasm]. L-alanyl-L-threonine diffusion extracellular to periplasm, no gene assigned.
- L-alanyl-L-threonine [periplasm] + ATP [cytoplasm] + H2O [cytoplasm] => ADP [cytoplasm] + L-alanyl-L-threonine [cytoplasm] + H+ [cytoplasm] + phosphate [cytoplasm]. L-alanyl-L-threonine transport via ABC system, periplasmatic, no gene assigned.
- D-alanine [extracellular] <=> D-alanine [periplasm]. D-alanine diffusion extracellular to periplasm, no gene assigned.
- D-alanine [periplasm] + H+ [periplasm] <=> D-alanine [cytoplasm] + H+ [cytoplasm]. D-Alanine Transport via Proton Symport, periplasmatic, no gene assigned.
- L-alanine [extracellular] <=> L-alanine [periplasm]. L-alanine diffusion extracellular to periplasm, no gene assigned.
- L-alanine [periplasm] + H+ [periplasm] <=> L-alanine [cytoplasm] + H+ [cytoplasm]. L-Alanine Reversible Transport via Proton Symport, periplasmatic, no gene assigned.
- Allantoin [extracellular] <=> Allantoin [periplasm]. Allantoin diffusion extracellular to periplasm, no gene assigned.
- Allantoin [periplasm] + H+ [periplasm] <=> Allantoin [cytoplasm] + H+ [cytoplasm]. Allatoin transport in via proton symport, periplasmatic, no gene assigned.
- 7-Amino Nitrozepam [extracellular] <=> 7-Amino Nitrozepam [periplasm]. 7-Amino Nitrozepam diffusion extracellular to periplasm, no gene assigned.
- 7-Amino Nitrozepam [periplasm] <=> 7-Amino Nitrozepam [cytoplasm]. 7-Amino Nitrozepam transport, reversible, hypothetical reaction, periplasmatic, no gene assigned.
- L-arabinose [extracellular] <=> L-arabinose [periplasm]. L-arabinose diffusion extracellular to periplasm, no gene assigned.
- L-arabinose [periplasm] + ATP [cytoplasm] + H2O [cytoplasm] => ADP [cytoplasm] + L-arabinose [cytoplasm] + H+ [cytoplasm] + phosphate [cytoplasm]. L-arabinose transport via ABC system, periplasmatic (EC 3.6.3.17), no gene assigned.
- Arbutin [extracellular] <=> Arbutin [periplasm]. Arbutin diffusion extracellular to periplasm, no gene assigned.
- Arbutin [periplasm] + Phosphoenolpyruvate [cytoplasm] => Arbutin 6-phosphate [cytoplasm] + Pyruvate [cytoplasm]. arbutin transport via PEP:Pyr PTS, periplasmatic, no gene assigned.
- L-arginine [extracellular] <=> L-arginine [periplasm]. L-arginine diffusion extracellular to periplasm, no gene assigned.
- L-arginine [periplasm] + ATP [cytoplasm] + H2O [cytoplasm] => ADP [cytoplasm] + L-arginine [cytoplasm] + H+ [cytoplasm] + phosphate [cytoplasm]. L-arginine transport via ABC system, periplasmatic (EC 3.6.3.21), no gene assigned.
- L-arginine [periplasm] + Ornithine [cytoplasm] <=> L-arginine [cytoplasm] + Ornithine [periplasm]. Y+Lat2 Utilized Transport, periplasmatic, no gene assigned.
- ATP [cytoplasm] + H2O [cytoplasm] + Ornithine [periplasm] => ADP [cytoplasm] + H+ [cytoplasm] + Ornithine [cytoplasm] + phosphate [cytoplasm]. ornithine transport via ABC system, periplasmatic (EC 3.6.3.21), no gene assigned.
- H+ [periplasm] + Ornithine [periplasm] <=> H+ [cytoplasm] + Ornithine [cytoplasm]. orntithine reversible transport in via proton symport, periplasmatic, no gene assigned.
- Ornithine [extracellular] <=> Ornithine [periplasm]. Ornithine diffusion extracellular to periplasm, no gene assigned.
- L-arginine [periplasm] + H+ [periplasm] => L-arginine [cytoplasm] + H+ [cytoplasm]. L arginine transport in via proton symport, periplasmatic, no gene assigned.
- L-asparagine [extracellular] <=> L-asparagine [periplasm]. L-asparagine diffusion extracellular to periplasm, no gene assigned.
- L-asparagine [periplasm] + H+ [periplasm] <=> L-asparagine [cytoplasm] + H+ [cytoplasm]. L-asparagine reversible transport via proton symport, periplasmatic, no gene assigned.
- arsenite [extracellular] <=> arsenite [periplasm]. arsenite diffusion extracellular to periplasm, no gene assigned.
- arsenite [periplasm] <=> arsenite [cytoplasm]. arsenite transport via diffusion, periplasmatic, no gene assigned.
- arsenate [extracellular] <=> arsenate [periplasm]. arsenate diffusion extracellular to periplasm, no gene assigned.
- arsenate [periplasm] <=> arsenate [cytoplasm]. Arsenate transport via permease, periplasmatic, no gene assigned.
- L-aspartate [extracellular] <=> L-aspartate [periplasm]. L-aspartate diffusion extracellular to periplasm, no gene assigned.
- L-aspartate [periplasm] + ATP [cytoplasm] + H2O [cytoplasm] => ADP [cytoplasm] + L-aspartate [cytoplasm] + H+ [cytoplasm] + phosphate [cytoplasm]. L-aspartate transport via ABC system, periplasmatic (EC 3.6.3.21), no gene assigned.
- L-aspartate [periplasm] + H+ [periplasm] <=> L-aspartate [cytoplasm] + H+ [cytoplasm]. L-aspartate reversible transport via proton symport, periplasmatic, no gene assigned.
- L-aspartate [periplasm] + 2 H+ [periplasm] => L-aspartate [cytoplasm] + 2 H+ [cytoplasm]. Aspartate transport via proton symport (2 H) irreversible, periplasmatic, no gene assigned.
- butanesulfonate [extracellular] <=> butanesulfonate [periplasm]. butanesulfonate diffusion extracellular to periplasm, no gene assigned.
- ATP [cytoplasm] + butanesulfonate [periplasm] + H2O [cytoplasm] => ADP [cytoplasm] + butanesulfonate [cytoplasm] + H+ [cytoplasm] + phosphate [cytoplasm]. butanesulfonate transport via ABC system, periplasmatic, no gene assigned.
- Butyrate [extracellular] <=> Butyrate [periplasm]. butyrate diffusion extracellular to periplasm, no gene assigned.
- Butyrate [periplasm] + H+ [periplasm] => Butyrate [cytoplasm] + H+ [cytoplasm]. Butyrate transport via proton symport, periplasmatic, no gene assigned.
- Benzamide [periplasm] + H+ [periplasm] <=> Benzamide [cytoplasm] + H+ [cytoplasm]. Benzamide transport via proton symport, periplasm, no gene assigned.
- benzoate [cytoplasm] => benzoate [periplasm]. beta-glucuronidase reaction product export Benzoate, periplasmatic, no gene assigned.
- benzoate [extracellular] <=> benzoate [periplasm]. benzoate diffusion extracellular to periplasm, no gene assigned.
- calcium(2+) [extracellular] <=> calcium(2+) [periplasm]. calcium(2+) diffusion extracellular to periplasm (EC 3.6.3.8), no gene assigned.
- calcium(2+) [periplasm] + H+ [cytoplasm] => calcium(2+) [cytoplasm] + H+ [periplasm]. Calcium transport via proton antiport, irreversible, periplasmatic, no gene assigned.
- Cob(I)alamin [extracellular] <=> Cob(I)alamin [periplasm]. Cob(I)alamin diffusion extracellular to periplasm, no gene assigned.
- ATP [cytoplasm] + Cob(I)alamin [periplasm] + H2O [cytoplasm] => ADP [cytoplasm] + Cob(I)alamin [cytoplasm] + H+ [cytoplasm] + phosphate [cytoplasm]. Cob(1)alamin transport via ABC system, periplasmatic (EC 3.6.3.33), no gene assigned.
- Cob(II)alamin [extracellular] <=> Cob(II)alamin [periplasm]. Cob(II)alamin diffusion extracellular to periplasm, no gene assigned.
- ATP [cytoplasm] + Cob(II)alamin [periplasm] + H2O [cytoplasm] => ADP [cytoplasm] + Cob(II)alamin [cytoplasm] + H+ [cytoplasm] + phosphate [cytoplasm]. Cob(II)alamin transport via ABC system, periplasmatic, no gene assigned.
- ATP [cytoplasm] + Cadmium [cytoplasm] + H2O [cytoplasm] => ADP [cytoplasm] + Cadmium [periplasm] + H+ [cytoplasm] + phosphate [cytoplasm]. cadmium transport out via ABC system, periplasmatic, no gene assigned.
- Cadmium [cytoplasm] + H+ [periplasm] + potassium [periplasm] <=> Cadmium [periplasm] + H+ [cytoplasm] + potassium [cytoplasm]. cadmium transport out via antiport, reversible, periplasmatic, no gene assigned.
- Cadmium [extracellular] <=> Cadmium [periplasm]. Cadmium diffusion extracellular to periplasm, no gene assigned.
- potassium [periplasm] <=> potassium [cytoplasm]. potassium transport via uniport reversible (facilitated diffusion), periplasmatic, no gene assigned.
- H+ [periplasm] + potassium [cytoplasm] => H+ [cytoplasm] + potassium [periplasm]. potassium proton antiporter irreversible, periplasmatic, no gene assigned.
- potassium [extracellular] <=> potassium [periplasm]. potassium diffusion extracellular to periplasm, no gene assigned.
- H+ [periplasm] + potassium [periplasm] + Zinc [cytoplasm] <=> H+ [cytoplasm] + potassium [cytoplasm] + Zinc [periplasm]. ZN2t4, periplasmatic, no gene assigned.
- Zinc [extracellular] <=> Zinc [periplasm]. Zinc diffusion extracellular to periplasm, no gene assigned.
- ATP [cytoplasm] + H2O [cytoplasm] + Zinc [periplasm] => ADP [cytoplasm] + H+ [cytoplasm] + phosphate [cytoplasm] + Zinc [cytoplasm]. zinc transport via ABC system, periplasmatic (EC 3.6.3.5), no gene assigned.
- L-cysteinylglycine [extracellular] <=> L-cysteinylglycine [periplasm]. L-cysteinylglycine diffusion extracellular to periplasm, no gene assigned.
- ATP [cytoplasm] + L-cysteinylglycine [periplasm] + H2O [cytoplasm] => ADP [cytoplasm] + L-cysteinylglycine [cytoplasm] + H+ [cytoplasm] + phosphate [cytoplasm]. L-cysteinylglycine transport via ABC system, periplasmatic, no gene assigned.
- Chloramphenicol [extracellular] <=> Chloramphenicol [periplasm]. Chloramphenicol diffusion extracellular to periplasm, no gene assigned.
- Chloramphenicol [periplasm] <=> Chloramphenicol [cytoplasm]. Chloramphenicol transport, reversible, hypothetical reaction, periplasmatic, no gene assigned.
- Choline [extracellular] <=> Choline [periplasm]. Choline diffusion extracellular to periplasm, no gene assigned.
- Choline [periplasm] + H+ [periplasm] <=> Choline [cytoplasm] + H+ [cytoplasm]. choline transport via proton symport, reversible, periplasmatic, no gene assigned.
- Citrate [extracellular] <=> Citrate [periplasm]. Citrate diffusion extracellular to periplasm, no gene assigned.
- Citrate [periplasm] + H+ [periplasm] => Citrate [cytoplasm] + H+ [cytoplasm]. citrate transport in via proton symport, periplasmatic, no gene assigned.
- Chloride [extracellular] <=> Chloride [periplasm]. Chloride diffusion extracellular to periplasm, no gene assigned.
- Chloride [periplasm] <=> Chloride [cytoplasm]. Major Facilitator(MFS) TCDB:2.A.1.14.6, periplasmatic, no gene assigned.
- CO2 [extracellular] <=> CO2 [periplasm]. carbon dioxide diffusion extracellular to periplasm, no gene assigned.
- CO2 [periplasm] <=> CO2 [cytoplasm]. CO2 Transporter via Diffusion, periplasmatic, no gene assigned.
- Co2+ [extracellular] <=> Co2+ [periplasm]. Co2+ diffusion extracellular to periplasm, no gene assigned.
- Co2+ [cytoplasm] <=> Co2+ [periplasm]. cobalt transport in/out via permease (no H+), periplasmatic, no gene assigned.
- cytosine [extracellular] <=> cytosine [periplasm]. cytosine diffusion extracellular to periplasm, no gene assigned.
- cytosine [periplasm] + H+ [periplasm] => cytosine [cytoplasm] + H+ [cytoplasm]. cytosine transport in via proton symport, periplasmatic, no gene assigned.
- Cu2+ [extracellular] <=> Cu2+ [periplasm]. Cu2+ diffusion extracellular to periplasm, no gene assigned.
- ATP [cytoplasm] + Cu2+ [periplasm] + H2O [cytoplasm] => ADP [cytoplasm] + Cu2+ [cytoplasm] + H+ [cytoplasm] + phosphate [cytoplasm]. Copper transport via ABC system, periplasmatic, no gene assigned.
- ATP [cytoplasm] + Cu2+ [cytoplasm] + H2O [cytoplasm] => ADP [cytoplasm] + Cu2+ [periplasm] + H+ [cytoplasm] + phosphate [cytoplasm]. Copper export via ATPase, periplasmatic, no gene assigned.
- Clonazepam [extracellular] <=> Clonazepam [periplasm]. Clonazepam diffusion extracellular to periplasm, no gene assigned.
- Clonazepam [periplasm] <=> Clonazepam [cytoplasm]. Clonazepam transport, reversible, hypothetical reaction, periplasmatic, no gene assigned.
- 2-deoxyadenosine [extracellular] <=> 2-deoxyadenosine [periplasm]. 2-deoxyadenosine diffusion extracellular to periplasm, no gene assigned.
- 2-deoxyadenosine [periplasm] + H+ [periplasm] <=> 2-deoxyadenosine [cytoplasm] + H+ [cytoplasm]. deoxyadenosine transport in via proton symport reversible, periplasmatic, no gene assigned.
- 5,6-Dihydro-5-fluorouracil [extracellular] <=> 5,6-Dihydro-5-fluorouracil [periplasm]. 5,6-Dihydro-5-fluorouracil diffusion extracellular to periplasm, no gene assigned.
- 5,6-Dihydro-5-fluorouracil [periplasm] <=> 5,6-Dihydro-5-fluorouracil [cytoplasm]. 5,6-Dihydro 5-Fluoro Uracil Transport via Faciliated Diffusion, periplasmatic, no gene assigned.
- 2-deoxy-D-ribose [extracellular] <=> 2-deoxy-D-ribose [periplasm]. 2-deoxy-D-ribose diffusion extracellular to periplasm, no gene assigned.
- ATP [cytoplasm] + 2-deoxy-D-ribose [periplasm] + H2O [cytoplasm] => ADP [cytoplasm] + 2-deoxy-D-ribose [cytoplasm] + H+ [cytoplasm] + phosphate [cytoplasm]. Deoxyribose transport via ABC system, periplasmatic, no gene assigned.
- Ethanolamine [extracellular] <=> Ethanolamine [periplasm]. etha[c] diffusion extracellular to periplasm, no gene assigned.
- Ethanolamine [periplasm] + H+ [periplasm] => Ethanolamine [cytoplasm] + H+ [cytoplasm]. Ethanolamine transport in via proton symport, periplasmatic, no gene assigned.
- ethanesulfonate [extracellular] <=> ethanesulfonate [periplasm]. ethanesulfonate diffusion extracellular to periplasm, no gene assigned.
- ATP [cytoplasm] + ethanesulfonate [periplasm] + H2O [cytoplasm] => ADP [cytoplasm] + ethanesulfonate [cytoplasm] + H+ [cytoplasm] + phosphate [cytoplasm]. ethanesulfonate transport via ABC system, periplasmatic, no gene assigned.
- 5-Fluorocytosine [extracellular] <=> 5-Fluorocytosine [periplasm]. 5-Fluorocytosine diffusion extracellular to periplasm, no gene assigned.
- 5-Fluorocytosine [periplasm] <=> 5-Fluorocytosine [cytoplasm]. 5-fluorocytosine transport via Faciliated Diffusion, periplasmatic, no gene assigned.
- Fe2+ [extracellular] <=> Fe2+ [periplasm]. Fe2+ diffusion extracellular to periplasm, no gene assigned.
- ATP [cytoplasm] + Fe2+ [periplasm] + H2O [cytoplasm] => ADP [cytoplasm] + Fe2+ [cytoplasm] + H+ [cytoplasm] + phosphate [cytoplasm]. iron (II) transport via ABC system, periplasmatic, no gene assigned.
- Fe3+ [extracellular] <=> Fe3+ [periplasm]. Fe3+ diffusion extracellular to periplasm, no gene assigned.
- ATP [cytoplasm] + Fe3+ [periplasm] + H2O [cytoplasm] => ADP [cytoplasm] + Fe3+ [cytoplasm] + H+ [cytoplasm] + phosphate [cytoplasm]. iron (III) transport via ABC system, periplasmatic (EC 3.6.3.30), no gene assigned.
- Folate [extracellular] <=> Folate [periplasm]. Folate diffusion extracellular to periplasm, no gene assigned.
- Folate [periplasm] + H+ [periplasm] <=> Folate [cytoplasm] + H+ [cytoplasm]. FOLt, periplasmatic, no gene assigned.
- D-Fructose [extracellular] <=> D-Fructose [periplasm]. D-Fructose diffusion extracellular to periplasm, no gene assigned.
- D-Fructose [periplasm] + Phosphoenolpyruvate [cytoplasm] => D-Fructose 1-phosphate [cytoplasm] + Pyruvate [cytoplasm]. D-fructose transport via PEP:Pyr PTS, periplasmatic, no gene assigned.
- Fumarate [extracellular] <=> Fumarate [periplasm]. Fumarate diffusion extracellular to periplasm, no gene assigned.
- Fumarate [periplasm] + 2 H+ [periplasm] => Fumarate [cytoplasm] + 2 H+ [cytoplasm]. Fumarate transport via proton symport (2 H), periplasmatic, no gene assigned.
- Fumarate [periplasm] + H+ [periplasm] <=> Fumarate [cytoplasm] + H+ [cytoplasm]. fumarate reversible transport via symport, periplasmatic, no gene assigned.
- D-Galactarate [extracellular] <=> D-Galactarate [periplasm]. D-Galactarate diffusion extracellular to periplasm, no gene assigned.
- D-Galactarate [periplasm] + H+ [periplasm] <=> D-Galactarate [cytoplasm] + H+ [cytoplasm]. galactarate transport in via proton symport, periplasmatic, no gene assigned.
- galactitol [extracellular] <=> galactitol [periplasm]. galactitol diffusion extracellular to periplasm, no gene assigned.
- galactitol [periplasm] + Phosphoenolpyruvate [cytoplasm] => Galactitol 1-phosphate [cytoplasm] + Pyruvate [cytoplasm]. Galactitol transport via PEP:Pyr PTS, periplasmatic, no gene assigned.
- D-Galacturonate [cytoplasm] + H+ [cytoplasm] <=> D-Galacturonate [periplasm] + H+ [periplasm]. galacturonate transport in via proton symport, periplasmatic, no gene assigned.
- D-Galacturonate [extracellular] <=> D-Galacturonate [periplasm]. D-Galacturonate diffusion extracellular to periplasm, no gene assigned.
- D-Glucosamine [extracellular] <=> D-Glucosamine [periplasm]. D-Glucosamine diffusion extracellular to periplasm, no gene assigned.
- D-Glucosamine [periplasm] + Phosphoenolpyruvate [cytoplasm] => D-Glucosamine 6-phosphate [cytoplasm] + Pyruvate [cytoplasm]. D-glucosamine transport via PEP:Pyr PTS, periplasmatic, no gene assigned.
- glycolaldehyde [extracellular] <=> glycolaldehyde [periplasm]. glycolaldehyde diffusion extracellular to periplasm, no gene assigned.
- glycolaldehyde [periplasm] <=> glycolaldehyde [cytoplasm]. Glycoaldehydye reversible transport, periplasmatic, no gene assigned.
- D-gluconate [extracellular] <=> D-gluconate [periplasm]. D-gluconate diffusion extracellular to periplasm, no gene assigned.
- D-gluconate [periplasm] + H+ [periplasm] <=> D-gluconate [cytoplasm] + H+ [cytoplasm]. D-gluconate transport via proton symport, reversible, periplasmatic, no gene assigned.
- D-glucarate(2-) [extracellular] <=> D-glucarate(2-) [periplasm]. D-glucarate(2-) diffusion extracellular to periplasm, no gene assigned.
- D-glucarate(2-) [periplasm] + H+ [periplasm] <=> D-glucarate(2-) [cytoplasm] + H+ [cytoplasm]. glucarate transport in via proton symport, periplasmatic, no gene assigned.
- D-glucuronate [extracellular] <=> D-glucuronate [periplasm]. D-glucuronate diffusion extracellular to periplasm, no gene assigned.
- D-glucuronate [periplasm] + H+ [periplasm] <=> D-glucuronate [cytoplasm] + H+ [cytoplasm]. glucuronate transport in via proton symport, periplasmatic, no gene assigned.
- D-glucose [extracellular] <=> D-glucose [periplasm]. D-glucose diffusion extracellular to periplasm, no gene assigned.
- ATP [cytoplasm] + D-glucose [periplasm] + H2O [cytoplasm] => ADP [cytoplasm] + D-glucose [cytoplasm] + H+ [cytoplasm] + phosphate [cytoplasm]. D-glucose transport via ABC system, periplasmatic (EC 3.6.3.17), no gene assigned.
- D-glucose [periplasm] + Phosphoenolpyruvate [cytoplasm] => D-Glucose 6-phosphate [cytoplasm] + Pyruvate [cytoplasm]. D-glucose transport via PEP:Pyr PTS, periplasmatic, no gene assigned.
- L-glutamate [extracellular] <=> L-glutamate [periplasm]. L-glutamate diffusion extracellular to periplasm, no gene assigned.
- ATP [cytoplasm] + L-glutamate [periplasm] + H2O [cytoplasm] => ADP [cytoplasm] + L-glutamate [cytoplasm] + H+ [cytoplasm] + phosphate [cytoplasm]. L-glutamate transport via ABC system, periplasmatic (EC 3.6.3.21), no gene assigned.
- L-glutamate [periplasm] + H+ [periplasm] <=> L-glutamate [cytoplasm] + H+ [cytoplasm]. L-glutamate transport via proton symport, reversible, periplasmatic, no gene assigned.
- L-glutamate [periplasm] + Sodium [periplasm] => L-glutamate [cytoplasm] + Sodium [cytoplasm]. Major Facilitator (Mfs) Tcdb:2.A.18.6.3, periplasmatic, no gene assigned.
- Glycyl-L-asparagine [extracellular] <=> Glycyl-L-asparagine [periplasm]. Glycyl-L-asparagine diffusion extracellular to periplasm, no gene assigned.
- ATP [cytoplasm] + Glycyl-L-asparagine [periplasm] + H2O [cytoplasm] => ADP [cytoplasm] + Glycyl-L-asparagine [cytoplasm] + H+ [cytoplasm] + phosphate [cytoplasm]. Glycyl-L-asparagine transport via ABC system, periplasmatic, no gene assigned.
- Glycyl-L-aspartate [extracellular] <=> Glycyl-L-aspartate [periplasm]. Glycyl-L-aspartate diffusion extracellular to periplasm, no gene assigned.
- ATP [cytoplasm] + Glycyl-L-aspartate [periplasm] + H2O [cytoplasm] => ADP [cytoplasm] + Glycyl-L-aspartate [cytoplasm] + H+ [cytoplasm] + phosphate [cytoplasm]. Glycyl-L-aspartate transport via ABC system, periplasmatic, no gene assigned.
- glycine betaine [extracellular] <=> glycine betaine [periplasm]. glycine betaine diffusion extracellular to periplasm, no gene assigned.
- ATP [cytoplasm] + glycine betaine [periplasm] + H2O [cytoplasm] => ADP [cytoplasm] + glycine betaine [cytoplasm] + H+ [cytoplasm] + phosphate [cytoplasm]. Glycine betaine transport via ABC system, periplasmatic, no gene assigned.
- glycine betaine [periplasm] + H+ [periplasm] <=> glycine betaine [cytoplasm] + H+ [cytoplasm]. Glycine betaine transport via proton symport, reversible, periplasmatic, no gene assigned.
- Glycerol 3-phosphate [extracellular] <=> Glycerol 3-phosphate [periplasm]. Glycerol 3-phosphate diffusion extracellular to periplasm, no gene assigned.
- ATP [cytoplasm] + Glycerol 3-phosphate [periplasm] + H2O [cytoplasm] => ADP [cytoplasm] + Glycerol 3-phosphate [cytoplasm] + H+ [cytoplasm] + phosphate [cytoplasm]. sn-Glycerol 3-phosphate transport via ABC system, periplasmatic (EC 3.6.3.20), no gene assigned.
- Glycerol 3-phosphate [periplasm] + H+ [periplasm] => Glycerol 3-phosphate [cytoplasm] + H+ [cytoplasm]. glycerol-3-phosphate transport in via proton symport irreversible, periplasmatic, no gene assigned.
- Gly-Cys [extracellular] <=> Gly-Cys [periplasm]. Gly-Cys diffusion extracellular to periplasm, no gene assigned.
- ATP [cytoplasm] + Gly-Cys [periplasm] + H2O [cytoplasm] => ADP [cytoplasm] + Gly-Cys [cytoplasm] + H+ [cytoplasm] + phosphate [cytoplasm]. Gly-Cys ABC transporter, periplasmatic, no gene assigned.
- Glycerol [extracellular] <=> Glycerol [periplasm]. Glycerol diffusion extracellular to periplasm, no gene assigned.